One subsystem of blankName (saracardoso/Metabolic_Models), a genome-scale metabolic model of Homo sapiens: 12 reactions and 15 genes.

1. MAR02259, EC 2.3.1.199
   H+ + heptadecanoyl-CoA + malonyl-CoA → 3-oxononadecanoyl-CoA + CO2 + CoA  (cytosol)
   Genes: ELOVL5 or ELOVL1 or ELOVL4 or ELOVL3 or ELOVL7 or ELOVL6 or ELOVL2
   Evidence: PMID 10479480

2. MAR02260, EC 1.1.1.330
   3-oxononadecanoyl-CoA + H+ + NADPH → 3-hydroxynonadecanoyl-CoA + NADP+  (cytosol)
   Genes: HSD17B12
   Evidence: PMID 10479480

3. MAR02261, EC 4.2.1.134
   3-hydroxynonadecanoyl-CoA → (2E)-nonadecenoyl-CoA + H2O  (cytosol)
   Genes: HACD3 or HIGD2A or HACD1 or HACD4 or HACD2
   Evidence: PMID 10479480

4. MAR02262, EC 1.3.1.93
   (2E)-nonadecenoyl-CoA + H+ + NADPH → NADP+ + nonadecanoyl-CoA  (cytosol)
   Genes: TECR or TECRL
   Evidence: PMID 10479480

5. MAR02263, EC 2.3.1.199
   H+ + malonyl-CoA + nonadecanoyl-CoA → 3-oxoheneicosanoyl-CoA + CO2 + CoA  (cytosol)
   Genes: ELOVL5 or ELOVL1 or ELOVL4 or ELOVL3 or ELOVL7 or ELOVL6 or ELOVL2
   Evidence: PMID 10479480

6. MAR02264, EC 1.1.1.330
   3-oxoheneicosanoyl-CoA + H+ + NADPH → 3-hydroxyheneicosanoyl-CoA + NADP+  (cytosol)
   Genes: HSD17B12
   Evidence: PMID 10479480

7. MAR02265, EC 4.2.1.134
   3-hydroxyheneicosanoyl-CoA → (2E)-heneicosenoyl-CoA + H2O  (cytosol)
   Genes: HACD3 or HIGD2A or HACD1 or HACD4 or HACD2
   Evidence: PMID 10479480

8. MAR02266, EC 1.3.1.93
   (2E)-heneicosenoyl-CoA + H+ + NADPH → heneicosanoyl-CoA + NADP+  (cytosol)
   Genes: TECR or TECRL
   Evidence: PMID 10479480

9. MAR02267, EC 2.3.1.199
   H+ + heneicosanoyl-CoA + malonyl-CoA → 3-oxotricosanoyl-CoA + CO2 + CoA  (cytosol)
   Genes: ELOVL5 or ELOVL1 or ELOVL4 or ELOVL3 or ELOVL7 or ELOVL6 or ELOVL2
   Evidence: PMID 10479480

10. MAR02268, EC 1.1.1.330
   3-oxotricosanoyl-CoA + H+ + NADPH → 3-hydroxytricosanoyl-CoA + NADP+  (cytosol)
   Genes: HSD17B12
   Evidence: PMID 10479480

11. MAR02269, EC 4.2.1.134
   3-hydroxytricosanoyl-CoA → (2E)-tricosenoyl-CoA + H2O  (cytosol)
   Genes: HACD3 or HIGD2A or HACD1 or HACD4 or HACD2
   Evidence: PMID 10479480

12. MAR02270, EC 1.3.1.93
   (2E)-tricosenoyl-CoA + H+ + NADPH → NADP+ + tricosanoyl-CoA  (cytosol)
   Genes: TECR
   Evidence: PMID 10479480

Genes: ELOVL5, ELOVL1, ELOVL4, ELOVL3, ELOVL7, ELOVL6, ELOVL2, HSD17B12, HACD3, HIGD2A, HACD1, HACD4, HACD2, TECR, TECRL

Subsystem: Fatty acid elongation (odd-chain)